One subsystem of AGORA2 Cutibacterium acnes HL110PA1, a genome-scale metabolic model of Cutibacterium acnes HL110PA1, version 2.01: 12 reactions and 19 genes.

1. 3-deoxy-D-arabino-heptulosonate 7-phosphate synthetase, EC 4.1.2.15
   D-Erythrose 4-phosphate + H2O + Phosphoenolpyruvate -> 2-Dehydro-3-deoxy-D-arabino-heptonate 7-phosphate + phosphate  (cytosol)
   Genes: unknown gene and HMPREF9575_RS00855 and unknown gene

2. 3-dehydroquinate synthase, EC 4.2.3.4
   2-Dehydro-3-deoxy-D-arabino-heptonate 7-phosphate -> 3-Dehydroquinate + phosphate  (cytosol)
   Genes: HMPREF9575_RS02980 or WP_002526069.1 or WP_002516868.1

3. 3-dehydroquinate dehydratase, irreversible, EC 4.2.1.10
   3-Dehydroquinate -> 3-Dehydroshikimate + H2O  (cytosol)
   Genes: HMPREF9575_RS08005 or WP_002516132.1

4. shikimate dehydrogenase, EC 1.1.1.25
   3-Dehydroshikimate + H+ + NADPH <-> NADP+ + Shikimate  (cytosol)
   Genes: HMPREF9575_RS02965 or WP_002516773.1

5. shikimate kinase, EC 2.7.1.71
   ATP + Shikimate -> ADP + H+ + Shikimate 5-phosphate  (cytosol)
   Genes: 765077.3.1807_1.peg

6. 3-phosphoshikimate 1-carboxyvinyltransferase, EC 2.5.1.19
   Phosphoenolpyruvate + Shikimate 5-phosphate <-> 5-O-(1-Carboxyvinyl)-3-phosphoshikimate + phosphate  (cytosol)
   Genes: 765077.3.1720.peg

7. chorismate synthase, EC 4.2.3.5
   5-O-(1-Carboxyvinyl)-3-phosphoshikimate -> chorismate + phosphate  (cytosol)
   Genes: 765077.3.1808.peg

8. chorismate mutase, EC 5.4.99.5
   chorismate -> Prephenate  (cytosol)
   Genes: 765077.3.813_10.peg

9. L-arogenate:2-oxoglutarate aminotransferase, EC 2.6.1.57
   L-Arogenate + Oxaloacetate <-> L-aspartate + Prephenate  (cytosol)
   Genes: 765077.3.1418_17.peg or 765077.3.1837_20.peg or 765077.3.2125_21.peg or 765077.3.2126_21.peg

10. prephenate dehydratase, EC 4.2.1.51
   H+ + Prephenate -> CO2 + H2O + keto-phenylpyruvate  (cytosol)
   Genes: 765077.3.53_13.peg

11. Phenylalanine Transaminase, EC 2.6.1.1, 2.6.1.42, 2.6.1.5, 2.6.1.57, 2.6.1.58, 2.6.1.9
   2-Oxoglutarate + L-phenylalanine <-> L-glutamate + keto-phenylpyruvate  (cytosol)
   Genes: 765077.3.1418_17.peg or 765077.3.1837_20.peg or 765077.3.2125_21.peg or 765077.3.2126_21.peg

12. L-Phenylalanine ammonia-lyase
   L-phenylalanine <-> trans-Cinnamate + Ammonium  (cytosol)
   Genes: HMPREF9575_RS09470 or WP_002518175.1

Subsystem: Phenylalanine metabolism